A KEGG organism pathway
Organism: Neorhizobium sp. NCHU2750 (Prokaryotes > Bacteria > Alphaproteobacteria > Neorhizobium)
Derived from the reference map by orthology, which does not show that the pathway is active here.

[Reactions]
Palmitoyl-CoA => Hexadecanoic acid. Palmitoyl-CoA + H2O <=> CoA + Hexadecanoic acid (R01274, EC 3.1.2.2, 3.1.2.20, 3.1.2.-). Catalysed by acyl-CoA thioesterase I: tesA (NCHU2750_34660); acyl-CoA thioesterase II: tesB (NCHU2750_35120); acyl-CoA thioesterase: yciA (NCHU2750_16500), yciA (NCHU2750_39980).

Name of this pathway: Biosynthesis of unsaturated fatty acids - Neorhizobium sp. NCHU2750
KEGG pathway nen01040
Class: Metabolism > Lipid metabolism
